480.269 (emmamglass/ProbioticsAndWomensHealth), a genome-scale metabolic model of Moraxella catarrhalis: subsystems with one or two reactions
The model file names no subsystems; reactions are grouped by the subsystem or pathway that their identifiers have in BiGG, VMH, KEGG or MetaCyc, so a group may be only a fragment of its pathway.
The model names genes by KEGG entries, such as tgr:Tgr7_1231. These are probably homologs, not this organism's own genes.

Lysine degradation
1. L-Lysine 2,3-aminomutase (rxn00321_c), EC 5.4.3.2
   L-Lysine <-> L-beta-Lysine  (cytosol)
   Genes: tgr:Tgr7_1231
2. glutarate-semialdehyde:NAD+ oxidoreductase (rxn01729_c), EC 1.2.1.20
   5-Oxopentanoate + H2O + NAD <-> Glutarate + NADH + 2 H+  (cytosol)
   Genes: mcat:MC25239_00801

Fluorobenzoate degradation
1. 5-fluoromuconolactone lactonohydrolase (rxn07908_c), EC 3.1.1.45
   5-Fluoromuconolactone + H2O <-> F- + 2 H+ + Maleylacetate  (cytosol)
   Genes: xba:C7S18_18470 or nmv:NITMOv2_1414
2. 4-fluoromuconolactone lactonohydrolase (rxn07909_c), EC 3.1.1.45
   4-Fluoromuconolactone + H2O <-> 2 H+ + F- + Maleylacetate  (cytosol)
   Genes: xba:C7S18_18470 or nmv:NITMOv2_1414

Aminoacyl-tRNA biosynthesis
1. Glu-Trna(Gln):L-Glutamine Amido-Ligase(Adp-Forming) (rxn10534_c), EC 6.3.5.7
   Glu-tRNA(Gln) + H2O + ATP + L-Glutamine <-> Gln-tRNA(Gln) + ADP + Phosphate + L-Glutamate + H+  (cytosol)
   Genes: mct:MCR_1592 or mct:MCR_1589 or mct:MCR_1590
2. Asp-tRNA(Asn):L-glutamine amido-ligase (ADP-forming) (rxn11595_c), EC 6.3.5.6
   Asn-tRNA(Asn) + ADP + Phosphate + L-Glutamate + 2 H+ <-> Asp-tRNA(Asn) + H2O + ATP + L-Glutamine  (cytosol)
   Genes: mct:MCR_1592 or mct:MCR_1589 or mct:MCR_1590

Galactose metabolism
1. 4-epimerase (rxn38829_c), EC 5.1.3.2
   UDP-glucose <-> UDP-galactose  (cytosol)
   Genes: mcs:DR90_166

cyanate degradation
1. Carbonic acid hydro-lyase (rxn37640_c), EC 4.2.1.1
   H+ + H2CO3 <-> H2O + CO2  (cytosol)
   Genes: mct:MCR_1435 or mct:MCR_0745 or alg:AQULUS_11450

enterobacterial common antigen biosynthesis
1. Udp-N-Acetyl-D-Glucosamine:Undecaprenyl-Phosphate N-Acetyl-D-Glucosamine Phosphotransferase (rxn08040_c), EC 2.7.8.33
   UDP-N-acetylglucosamine + Undecaprenylphosphate <-> Undecaprenyl diphospho N-acetyl-glucosamine + UMP  (cytosol)
   Genes: gur:Gura_3046

trehalose degradation I (low osmolarity)
1. R06113 (rxn15074_c), EC 3.2.1.122, 3.2.1.93
   H2O + Trehalose 6-phosphate <-> beta-D-Glucose + beta-D-Glucose 6-phosphate  (cytosol)
   Genes: elp:P12B_c3817

unsaturated, even numbered fatty acid beta-oxidation
1. Atech2 (rxn32636_c), EC 4.2.1.119, 4.2.1.17, 4.2.1.55
   3-Hydroxybutanoyl-CoA <-> H2O + Crotonyl-CoA  (cytosol)
   Genes: lyg:C1N55_15560 or dex:HWD60_13890

pyruvate fermentation to acetate and lactate I
1. Pyruvate Dehydrogenase (rxn30418_c), EC 1.2.1.-, 1.2.1.M10, 1.2.4.1
   NAD + CoA + Pyruvate <-> Acetyl-CoA + NADH + CO2  (cytosol)
   Genes: mcs:DR90_986 or mct:MCR_0073 or lte:JMUB4039_0651 or mct:MCR_0892

Xylene degradation
1. 4-Methylcatechol:oxygen 2,3-oxidoreductase(decyclizing) (rxn03607_c), EC 1.13.11.2
   4-Methylcatechol + O2 -> 2-Hydroxy-5-methyl-cis,cis-muconic semialdehyde + H+  (cytosol)
   Genes: mmai:sS8_2508
2. 3-Methylcatechol:oxygen 2,3-oxidoreductase(decyclizing) (rxn02861_c), EC 1.13.11.2
   3-Methylcatechol + O2 -> 2-Hydroxy-6-oxo-hept-2,4-dienoate + H+  (cytosol)
   Genes: mmai:sS8_2508

Kdo transfer to lipid IVA III (Chlamydia)
1. Cmp-3-Deoxy-D-Manno-Oct-2-Ulosonate:(Kdo)2-Lipid Iva 3-Deoxy-D-Manno-Oct-2-Ulosonate Transferase [(2->8) Glycosidic Bond-Forming] (rxn16607_c), EC 2.4.99.14
   CMP-KDO + kdo2-lipid iva <-> Kdo3-lipid IVA + CMP + H+  (cytosol)
   Genes: mct:MCR_1375

superpathway of seleno-compound metabolism
1. O3-Acetyl-L-serine acetate-lyase (adding hydrogen sulfide) (rxn35480_c), EC 2.5.1.47
   O-Acetyl-L-serine + Selenide <-> Selenocysteine + Acetate  (cytosol)
   Genes: mcs:DR90_135 or pfla:Pflav_073950

Streptomycin biosynthesis
1. Dtdp-Glucose 4,6-Dehydratase (rxn33182_c), EC 4.2.1.46
   dTDPglucose -> dTDP-4-oxo-6-deoxy-D-glucose + H2O  (cytosol)
   Genes: aii:E4K63_02220
2. Myo-Inositol-1(Or 4)-Monophosphatase (rxn28001_c), EC 3.1.3.25
   Inositol 3-phosphate + H2O -> Phosphate + L-Inositol  (cytosol)
   Genes: mcs:DR90_517

D-Alanine metabolism
1. ALAR (rxn38030_c), EC 5.1.1.1
   L-Alanine <-> D-Alanine  (cytosol)
   Genes: mcs:DR90_861
2. ALAALAr (rxn38070_c), EC 6.3.2.4
   2 D-Alanine + ATP -> Ala-Ala + ADP + Phosphate + H+  (cytosol)
   Genes: mcat:MC25239_00307

Synthesis and degradation of ketone bodies
1. Succinyl-Coa:Acetoacetate Coa-Transferase (rxn00290_c), EC 2.8.3.5
   Acetoacetate + Succinyl-CoA <-> Succinate + Acetoacetyl-CoA  (cytosol)
   Genes: mct:MCR_0737 or mct:MCR_0738

molybdenum cofactor biosynthesis
1. ATP:molybdopterin adenylyltransferase (rxn16574_c), EC 2.7.7.75
   Molybdopterin + ATP <-> 5'-O-{[({[(5aR,8R,9aR)-2-amino-4-oxo-6-sulfanyl-7-sulfido-3,5,5a,8,9a,10-hexahydro-4H-pyrano[3,2-g]pteridin-8-yl]methoxy}phosphinato)oxy]phosphinato}adenosine + PPi  (cytosol)
   Genes: bbay:A4V04_07180 or mct:MCR_0760 or rpne:NCTC8284_03738
2. Adenylyl-Molybdopterin:Molybdate Molybdate Transferase (Amp-Forming) (rxn16583_c), EC 2.10.1.1
   Molybdate + H+ + 5'-O-{[({[(5aR,8R,9aR)-2-amino-4-oxo-6-sulfanyl-7-sulfido-3,5,5a,8,9a,10-hexahydro-4H-pyrano[3,2-g]pteridin-8-yl]methoxy}phosphinato)oxy]phosphinato}adenosine <-> Mo-molybdopterin + H2O + AMP  (cytosol)
   Genes: mcs:DR90_1185 or aai:AARI_04680 or iva:Isova_2221

Inositol phosphate metabolism
1. 1D-myo-Inositol 1-phosphate phosphohydrolase (rxn30897_c), EC 3.1.3.25
   Inositol 1-phosphate + H2O -> L-Inositol + Phosphate  (cytosol)
   Genes: mcs:DR90_517
2. 1D-myo-Inositol 4-phosphate phosphohydrolase (rxn28169_c), EC 3.1.3.25
   Inositol 4-phosphate + H2O -> Phosphate + L-Inositol  (cytosol)
   Genes: mcs:DR90_517

superpathway of cytosolic glycolysis (plants), pyruvate dehydrogenase and TCA cycle
1. 2-Oxoglutarate dehydrogenase complex (rxn17745_c), EC 1.2.1.M9, 1.2.4.2, 1.8.1.4
   NAD + CoA + 2-Oxoglutarate <-> NADH + CO2 + Succinyl-CoA  (cytosol)
   Genes: mct:MCR_0073 or lte:JMUB4039_0651 or mcs:DR90_11 or mct:MCR_0071

Caprolactam degradation
1. epsilon-Caprolactone lactonohydrolase (rxn02663_c), EC 3.1.1.-, 3.1.1.17
   2-Oxepanone + H2O -> 6-Hydroxyhexanoate + H+  (cytosol)
   Genes: lmoi:VV02_16325

Ethylbenzene degradation
1. R05506 (rxn33363_c), EC 2.3.1.-, 2.3.1.16
   Benzoyl acetyl-CoA + CoA <-> Benzoyl-CoA + Acetyl-CoA  (cytosol)
   Genes: mcs:DR90_1803

Lipoic acid metabolism
1. octanoyl-[acp]:protein N6-octanoyltransferase (rxn07580_c), EC 2.3.1.181
   Apoprotein + Octanoyl-ACP <-> Protein N6-(octanoyl)lysine + H+ + ACP  (cytosol)
   Genes: mct:MCR_1153

Butirosin and neomycin biosynthesis
1. FMNH2:NAD+ oxidoreductase (rxn03974_c), EC 1.5.1.-, 1.5.1.29, 1.5.1.39
   NAD + FMNH2 <-> NADH + FMN + H+  (cytosol)
   Genes: lje:BUE77_07800

Sphingolipid metabolism
1. Sulfatide sulfohydrolase (rxn06798_c), EC 3.1.6.1, 3.1.6.8
   Sulfatide + H2O <-> Cerebroside + Sulfate + H+  (cytosol)
   Genes: vir:X953_15095

Steroid hormone biosynthesis
1. Estrone 3-sulfate sulfohydrolase (rxn02798_c), EC 3.1.6.1, 3.1.6.2
   Estrone 3-sulfate + H2O -> Estrone + Sulfate + H+  (cytosol)
   Genes: vir:X953_15095

Carbon fixation in photosynthetic organisms
1. Transketolase, Putative (rxn31366_c), EC 2.2.1.1
   D-fructose-6-phosphate + Glyceraldehyde3-phosphate <-> D-Xylulose5-phosphate + D-Erythrose4-phosphate  (cytosol)
   Genes: mct:MCR_0537
2. Sedoheptulose 1,7-Bisphosphate D-Glyceraldehyde-3-Phosphate-Lyase (rxn31868_c), EC 4.1.2.-, 4.1.2.13
   Glycerone-phosphate + D-Erythrose4-phosphate <-> Sedoheptulose 1,7-bisphosphate  (cytosol)
   Genes: mct:MCR_1028

Naphthalene degradation
1. Alcohol:Nad+ Oxidoreductase (rxn31891_c), EC 1.1.1.1
   (2-Naphthyl)methanol + NAD <-> 2-Naphthaldehyde + NADH + H+  (cytosol)
   Genes: mct:MCR_0444 or btei:WS51_08530 or ptb:DER53_04130
2. 1-Hydroxymethylnaphthalene:Nad+ Oxidoreductase (rxn04726_c), EC 1.1.1.1
   1-Naphthalenemethanol + NAD <-> 1-Naphthaldehyde + NADH + H+  (cytosol)
   Genes: mct:MCR_0444 or btei:WS51_08530 or ptb:DER53_04130

Retinol metabolism
1. Retinol Dehydrogenase (rxn32074_c), EC 1.1.1.1, 1.1.1.105
   Retinol + NAD <-> Retinal + NADH + H+  (cytosol)
   Genes: mct:MCR_0444 or btei:WS51_08530 or ptb:DER53_04130

Biosynthesis of type II polyketide backbone
1. R09259 (rxn16119_c)
   3,5,7,9,11,13,15-Heptaoxo-hexadecanoyl-[acp] <-> 7,9,12-Octaketide intermediate 1  (cytosol)
   Genes: mau:Micau_4017

Ascorbate and aldarate metabolism
1. D-Glucuronolactone:NAD+ oxidoreductase (rxn02122_c), EC 1.2.1.3
   Glucurone + 2 H2O + NAD <-> D-Glucarate + NADH + 3 H+  (cytosol)
   Genes: sld:T261_0279

Biosynthesis of ansamycins
1. 1-deoxy-1-imino-D-erythrose 4-phosphate synthase (rxn38499_c), EC 2.2.1.1
   Aminofructose 6-phosphate + ribose-5-phosphate <-> Iminoerythrose 4-phosphate + Sedoheptulose7-phosphate  (cytosol)
   Genes: mct:MCR_0537

superpathway of (Kdo)2-lipid A biosynthesis
1. D-Arabinose-5-Phosphate Aldose-Ketose-Isomerase (rxn32044_c), EC 5.3.1.13
   D-Ribulose5-phosphate <-> D-Arabinose5-phosphate  (cytosol)
   Genes: mct:MCR_0909

iron reduction and absorption
1. RXN-9458.ce (rxn25583_c)
   2 Fe2+ [extracellular] <-> 2 Fe2+ [cytosol]

pyoverdine I biosynthesis
1. RXN-11126 (rxn21417_c)
   2 N5-formyl-N5-hydroxy-L-ornithine + L-Glutamate + L-Lysine + L-Arginine + 2 L-Serine + L-Tyrosine + 2 L-Threonine + L-2,4-Diaminobutyrate <-> ferribactin + 12 H2O  (cytosol)
2. rxn42091_c
   11 ATP + L-Glutamate + L-Lysine + L-Arginine + 2 L-Serine + L-Tyrosine + 2 L-Threonine + L-2,4-Diaminobutyrate + 2 N5-formyl-N5-hydroxy-L-ornithine <-> H2O + 11 PPi + 11 AMP + 22 H+ + ferribactin  (cytosol)

sedoheptulose bisphosphate bypass
1. ATP:Sedoheptulose 7-phosphate 1-phosphotransferase (rxn01343_c), EC 2.7.1.11
   ATP + Sedoheptulose7-phosphate <-> ADP + H+ + Sedoheptulose 1,7-bisphosphate  (cytosol)

L-lysine biosynthesis I
1. Dihydrodipicolinic Acid Synthase (rxn19487_c), EC 4.2.1.52
   Pyruvate + L-Aspartate4-semialdehyde -> 2 H2O + H+ + Dihydrodipicolinate  (cytosol)

nitrogen fixation II (flavodoxin)
1. Reduced Flavodoxin:Dinitrogen Oxidoreductase (Atp-Hydrolysing) (rxn20288_c), EC 1.19.6.1
   H2O + ATP + 7 H+ + N2 + 6 Reduced-flavodoxins <-> ADP + Phosphate + 2 NH3 + 6 Oxidized-flavodoxins  (cytosol)

nitrate reduction I (denitrification)
1. Trans-Rxn0-239.Cp (rxn09004_c)
   Nitrite [extracellular] + Nitrate [extracellular] <-> Nitrite [cytosol] + Nitrate [cytosol]

nitrite-dependent anaerobic methane oxidation
1. R09996 (rxn16842_c)
   2 NO <-> O2 + N2  (cytosol)